Pathway: Degradation of aromatic compounds - Lactococcus lactis subsp. cremoris SK11
KEGG pathway llc01220
Organism: Lactococcus lactis subsp. cremoris SK11 (Prokaryotes > Bacteria > Bacilli > Lactococcus)
Derived from the reference map by orthology, which does not show that the pathway is active here.
Class: Pathway map

[Reactions]
  Catechol => 2-Hydroxymuconate semialdehyde. Catechol + Oxygen <=> 2-Hydroxymuconate semialdehyde (R00816, EC 1.13.11.2). Catalysed by catechol 2,3-dioxygenase: LACR_0982.
  2-Hydroxymuconate <=> gamma-Oxalocrotonate (R03966, EC 5.3.2.6). Catalysed by 4-oxalocrotonate tautomerase: LACR_0593.
  Acetaldehyde => Acetyl-CoA. Acetaldehyde + CoA + NAD+ <=> Acetyl-CoA + NADH + H+ (R00228, EC 1.2.1.10). Catalysed by acetaldehyde dehydrogenase / alcohol dehydrogenase: LACR_2457.
  4-Methylcatechol => 2-Hydroxy-5-methyl-cis,cis-muconic semialdehyde. 4-Methylcatechol + Oxygen <=> 2-Hydroxy-5-methyl-cis,cis-muconic semialdehyde (R05295, EC 1.13.11.2). Catalysed by catechol 2,3-dioxygenase: LACR_0982.
  2-Hydroxy-5-methyl-cis,cis-muconate <=> 2-Oxo-5-methyl-cis-muconate (R05389, EC 5.3.2.6). Catalysed by 4-oxalocrotonate tautomerase: LACR_0593.
  2-Carboxy-2,5-dihydro-5-oxofuran-2-acetate => 2-Oxo-2,3-dihydrofuran-5-acetate. 2-Carboxy-2,5-dihydro-5-oxofuran-2-acetate <=> 2-Oxo-2,3-dihydrofuran-5-acetate + CO2 (R03470, EC 4.1.1.44). Catalysed by 4-carboxymuconolactone decarboxylase: LACR_1625, LACR_2239.
  2,3-Dihydroxytoluene => 2-Hydroxy-6-keto-2,4-heptadienoate. 2,3-Dihydroxytoluene + Oxygen <=> 2-Hydroxy-6-keto-2,4-heptadienoate (R04089, EC 1.13.11.2). Catalysed by catechol 2,3-dioxygenase: LACR_0982.
  3-Vinylcatechol => 2-Hydroxy-6-oxoocta-2,4,7-trienoate. 3-Vinylcatechol + Oxygen <=> 2-Hydroxy-6-oxoocta-2,4,7-trienoate (R05404, EC 1.13.11.2). Catalysed by catechol 2,3-dioxygenase: LACR_0982.
  1-Hydroxymethylnaphthalene => 1-Naphthaldehyde. 1-Hydroxymethylnaphthalene + NAD+ <=> 1-Naphthaldehyde + NADH + H+ (R06917, EC 1.1.1.1). Catalysed by acetaldehyde dehydrogenase / alcohol dehydrogenase: LACR_2457; alcohol dehydrogenase, propanol-preferring: LACR_1990.
  (2-Naphthyl)methanol => 2-Naphthaldehyde. (2-Naphthyl)methanol + NAD+ <=> 2-Naphthaldehyde + NADH + H+ (R06927, EC 1.1.1.1). Catalysed by acetaldehyde dehydrogenase / alcohol dehydrogenase: LACR_2457; alcohol dehydrogenase, propanol-preferring: LACR_1990.
